Nucleotide interconversion in Pseudomonas aeruginosa AH16
Subsystem of AGORA2 Pseudomonas aeruginosa AH16, a genome-scale metabolic model of Pseudomonas aeruginosa AH16, version 2.01. It holds 77 reactions and 62 genes.
Reactions are grouped by the subsystem they have in other AGORA2 strains.

reaction | equation | compartment | EC | gene rule | PMID
ADK1: Adenylate Kinase | AMP + ATP ⇌ 2 ADP | cytoplasm | 2.7.4.3 | 1208103.3.1257_17.peg | -
ADK3: Adentylate Kinase (GTP) | AMP + GTP ⇌ ADP + GDP | cytoplasm | 2.7.4.10, 2.7.4.4 | 1208103.3.1257_17.peg | -
ADNCYC: Adenylate Cyclase | ATP → 3,5-cyclic AMP(1-) + Diphosphate | cytoplasm | 4.6.1.1 | B223_RS0101555 or B223_RS0118355 or B223_RS0106580 or WP_016852259.1 or B223_RS0101880 or WP_016263503.1 or WP_003120394.1 or B223_RS0101555 or WP_003120394.1 or WP_016263503.1 or B223_RS0101880 or WP_016852259.1 or B223_RS0118355 or B223_RS0106580 | -
PDE1: 3, 5-Cyclic-Nucleotide Phosphodiesterase | 3,5-cyclic AMP(1-) + Water → AMP + proton | cytoplasm | 3.1.4.17, 3.1.4.53 | B223_RS0100270 | -
ADPRDP: ADPribose Diphosphatase | ADPribose + Water → AMP + 2 proton + alpha-D-Ribose 5-phosphate | cytoplasm | 3.6.1.13 | B223_RS0114840 or B223_RS0100280 | -
ADSS: Adenylosuccinate Synthase | L-aspartate + GTP + IMP → N6-(1,2-Dicarboxyethyl)-AMP + GDP + 2 proton + hydrogenphosphate | cytoplasm | 6.3.4.4 | 1208103.3.21.peg | -
AMPN: AMP nucleosidase | AMP + Water → Adenine + alpha-D-Ribose 5-phosphate | cytoplasm | 3.2.2.4 | WP_003093138.1 or B223_RS0111360 | -
PUNP1: Purine-Nucleoside Phosphorylase (Adenosine) | Adenosine + hydrogenphosphate ⇌ Adenine + alpha-D-Ribose 1-phosphate | cytoplasm | 2.4.2.1 | B223_RS0111825 | -
PUNP7: Purine-Nucleoside Phosphorylase (Xanthosine) | hydrogenphosphate + xanthosine ⇌ alpha-D-Ribose 1-phosphate + Xanthine | cytoplasm | 2.4.2.-, 2.4.2.1 | B223_RS0111825 | -
AP4AH: Ap4A hydrolase | P(1),P(4)-bis(5-adenosyl) tetraphosphate(4-) + Water → 2 ADP + 2 proton | cytoplasm | 3.6.1.41 | B223_RS0102680 | -
BPNT: 3, 5-Bisphosphate Nucleotidase | Water + adenosine 3,5-bismonophosphate(4-) → AMP + hydrogenphosphate | cytoplasm | 3.1.3.7, 3.1.3.97 | B223_RS0101380 | -
CNNH: 3,5-Cyclic-nucleotide 5-nucleotidohydrolase | 3,5-Cyclic nucleotide + Water ⇌ Nucleoside 5-phosphate | cytoplasm | - | B223_RS0100270 | -
CYTK1: Cytidylate Kinase (CMP) | ATP + CMP ⇌ ADP + CDP | cytoplasm | 2.7.4.14, 2.7.4.25 | B223_RS0125320 or WP_003106707.1 | -
ADK5: adenylate kinase (CTP) | AMP + CTP ⇌ ADP + CDP | cytoplasm | - | 1208103.3.1257_17.peg | -
NDPK3: Nucleoside-Diphosphate Kinase (ATP:CDP) | ATP + CDP ⇌ ADP + CTP | cytoplasm | 2.7.4.6 | B223_RS0106980 or WP_003092811.1 | -
DCTPD2: dCTP deaminase | CTP + Water + proton → Ammonium + UTP | cytoplasm | 3.5.4.13 | B223_RS0110730 or WP_003092017.1 | -
CTPS1: CTP Synthase (NH3) | ATP + Ammonium + UTP → ADP + CTP + 2 proton + hydrogenphosphate | cytoplasm | 6.3.4.2 | B223_RS0113650 or WP_003092065.1 or B223_RS0110610 | -
RNTR3: ribonucleoside-triphosphate reductase (CTP) | CTP + Reduced thioredoxin → dCTP + Water + Oxidized thioredoxin | cytoplasm | 1.17.4.2 | B223_RS0131250 | -
ADK8: adenylate kinase (dCTP) | AMP + dCTP ⇌ ADP + dCDP | cytoplasm | - | 1208103.3.1257_17.peg | -
CYTK2: Cytidylate Kinase (dCMP) | ATP + dCMP ⇌ ADP + dCDP | cytoplasm | 2.7.4.13, 2.7.4.14, 2.7.4.25 | WP_003106707.1 or B223_RS0125320 | -
NDPK7: Nucleoside-Diphosphate Kinase (ATP:dCDP) | ATP + dCDP ⇌ ADP + dCTP | cytoplasm | 2.7.4.6 | B223_RS0106980 or WP_003092811.1 | -
DCTPD: dCTP deaminase | dCTP + Water + proton → dUTP + Ammonium | cytoplasm | 3.5.4.13 | WP_003092017.1 or B223_RS0110730 | -
ADK11: adenylate kinase (dUTP) | AMP + dUTP ⇌ ADP + dUDP | cytoplasm | - | 1208103.3.1257_17.peg | -
NDPK6: Nucleoside-Diphosphate Kinase (ATP:dUDP) | ATP + dUDP ⇌ ADP + dUTP | cytoplasm | 2.7.4.6 | B223_RS0106980 or WP_003092811.1 | -
URIDK3: ATP:dUMP Phosphotransferase | ATP + dUMP ⇌ ADP + dUDP | cytoplasm | 3.2.1.18 | WP_003108989.1 or WP_003098317.1 or B223_RS0102200 or B223_RS0124125 or WP_016852670.1 | -
NDPK2: Nucleoside-Diphosphate Kinase (ATP:UDP) | ATP + UDP ⇌ ADP + UTP | cytoplasm | 2.7.4.6 | 1208103.3.1391_16.peg | -
RNTR4: ribonucleoside-triphosphate reductase (UTP) | Reduced thioredoxin + UTP → dUTP + Water + Oxidized thioredoxin | cytoplasm | 1.17.4.2 | B223_RS0131250 | -
UTPATPT: Uridine triphosphate:AMP phosphotransferase | AMP + UTP ⇌ ADP + UDP | cytoplasm | 2.7.4.10 | 1208103.3.1257_17.peg | -
RNDR3: Ribonucleoside-Diphosphate Reductase (CDP) | CDP + Reduced thioredoxin → dCDP + Water + Oxidized thioredoxin | cytoplasm | 1.17.4.1 | B223_RS0123915 or B223_RS0123910 | -
DGK1: Deoxyguanylate Kinase (dGMP:ATP) | ATP + dGMP ⇌ ADP + dGDP | cytoplasm | 2.7.4.12, 2.7.4.13, 2.7.4.8 | WP_003098317.1 or B223_RS0102200 or B223_RS0124125 or WP_003098317.1 or B223_RS0124125 or B223_RS0102200 | -
ADK9: adenylate kinase (dGTP) | AMP + dGTP ⇌ ADP + dGDP | cytoplasm | - | 1208103.3.1257_17.peg | -
NDPK5: Nucleoside-Diphosphate Kinase (ATP:dGDP) | ATP + dGDP ⇌ ADP + dGTP | cytoplasm | 2.7.4.6 | B223_RS0106980 or WP_003092811.1 | -
NTPTP1: Nucleoside triphosphate tripolyhydrolase | dGTP + Water → Deoxyguanosine + triphosphate(5-) | cytoplasm | 3.1.5.1 | WP_003091265.1 | -
ADK2: adenylate kinase (Inorganic triphosphate) | AMP + triphosphate(5-) ⇌ ADP + Diphosphate | cytoplasm | 2.7.4.3 | WP_003092485.1 or B223_RS0106325 | -
DURIK1: Deoxyuridine Kinase (ATP:Deoxyuridine) | ATP + Deoxyuridine → ADP + dUMP + proton | cytoplasm | 2.7.1.145, 2.7.1.21 | WP_016851842.1 | -
TMDS: Thymidylate Synthase | dUMP + 5,10-Methylenetetrahydrofolate → 7,8-Dihydrofolate + dTMP | cytoplasm | 2.1.1.45 | 1208103.3.2400_20.peg | -
DTMPK: DTMP Kinase | ATP + dTMP → ADP + dTDP | cytoplasm | 2.7.4.12, 2.7.4.13, 2.7.4.9 | B223_RS0124450 or WP_016852670.1 | -
ADK10: adenylate kinase (dTTP) | AMP + dTTP ⇌ ADP + dTDP | cytoplasm | - | 1208103.3.1257_17.peg | -
NDPK4: Nucleoside-Diphosphate Kinase (ATP:dTDP) | ATP + dTDP ⇌ ADP + dTTP | cytoplasm | 2.7.4.6 | B223_RS0106980 or WP_003092811.1 | -
DURIPP: Deoxyuridine Phosphorylase | Deoxyuridine + hydrogenphosphate ⇌ 2-Deoxy-D-ribose 1-phosphate + uracil | cytoplasm | 2.4.2.1, 2.4.2.2, 2.4.2.3, 2.4.2.4 | B223_RS0111825 | -
GTPH: GTP 8,9-hydrolase (phosphate-forming) | GTP + 3 Water ⇌ 2-Amino-5-formylamino-6-(5-phosphoribosylamino)pyrimidin-4(3H)-one + proton + 2 hydrogenphosphate | cytoplasm | - | WP_016561478.1 | -
IMPD: IMP Dehydrogenase | Water + IMP + Nicotinamide adenine dinucleotide → proton + Nicotinamide adenine dinucleotide - reduced + Xanthosine 5-phosphate | cytoplasm | 1.1.1.205 | 1208103.3.1351_19.peg | -
GMPS2: GMP Synthase | ATP + L-glutamine + Water + Xanthosine 5-phosphate → AMP + L-glutamate + GMP + 2 proton + Diphosphate | cytoplasm | 6.3.5.2 | 1208103.3.1352_17.peg | -
GK1: Guanylate Kinase (GMP:ATP) | ATP + GMP ⇌ ADP + GDP | cytoplasm | 2.7.4.8 | WP_003098317.1 or B223_RS0124125 or B223_RS0102200 or WP_003098317.1 or B223_RS0124125 or B223_RS0102200 | -
GK2: guanylate kinase (GMPdATP) | dATP + GMP ⇌ dADP + GDP | cytoplasm | 2.7.4.8 | B223_RS0102200 or B223_RS0124125 or WP_003098317.1 | -
ADK7: adenylate kinase (dATP) | AMP + dATP ⇌ ADP + dADP | cytoplasm | - | 1208103.3.1257_17.peg | -
NDPK8: Nucleoside-Diphosphate Kinase (ATP:dADP) | ATP + dADP ⇌ ADP + dATP | cytoplasm | 2.7.4.6 | B223_RS0106980 or WP_003092811.1 | -
r0345: ATP:AMP Phosphotransferase Ec:2.7.4.11 | ATP + dAMP(2-) ⇌ ADP + dADP | cytoplasm | 2.7.4.11 | WP_003092485.1 or B223_RS0106325 | -
NTD9: 5-Nucleotidase (GMP) | GMP + Water → Guanosine + hydrogenphosphate | cytoplasm | 3.1.3.5 | WP_003106611.1 | -
GNNUC: Guanosine ribohydrolase | Guanosine + Water → Guanine + D-ribose | cytoplasm | 3.2.2.1 | B223_RS0109330 | -
r1384: Guanosine Aminohydrolase | Guanosine + Water + proton ⇌ Ammonium + xanthosine | cytoplasm | 3.5.4.15 | B223_RS0100765 or WP_003095888.1 | -
XTSNH: Xanthosine hydrolase | Water + xanthosine → D-ribose + Xanthine | cytoplasm | 3.2.2.8 | B223_RS0109330 | -
NTD10: 5-Nucleotidase (XMP) | Water + Xanthosine 5-phosphate → hydrogenphosphate + xanthosine | cytoplasm | 3.1.3.5 | WP_003106611.1 | -
INSH: Inosine hydrolase | Water + Inosine → Hypoxanthine + D-ribose | cytoplasm | 3.2.2.8 | B223_RS0109330 | -
HXAND: hypoxanthine dehydrogenase | Water + Hypoxanthine + Nicotinamide adenine dinucleotide → proton + Nicotinamide adenine dinucleotide - reduced + Xanthine | cytoplasm | 1.17.1.4 | B223_RS0129585 or B223_RS0122275 or B223_RS0122280 or B223_RS0122280 | -
NDPK1: Nucleoside-Diphosphate Kinase (ATP:GDP) | ATP + GDP ⇌ ADP + GTP | cytoplasm | 2.7.4.6 | B223_RS0106980 or WP_003092811.1 | -
NDPK10: Nucleoside-Diphosphate Kinase (ATP:DIDP) | ATP + dIDP ⇌ ADP + dITP(4-) | cytoplasm | 2.7.4.6 | WP_003092811.1 | -
NPPH: ATP:nucleoside-phosphate phosphotransferase | ATP + Nucleoside phosphate ⇌ ADP + Nucleoside diphosphate | cytoplasm | - | B223_RS0124125 or B223_RS0102200 or WP_003098317.1 | -
NTD6: 5-Nucleotidase (dAMP) | dAMP(2-) + Water → 2-deoxyadenosine + hydrogenphosphate | cytoplasm | 3.1.3.5, 3.1.3.89 | WP_003106611.1 | -
DADA: Deoxyadenosine Deaminase | 2-deoxyadenosine + Water + proton → Deoxyinosine + Ammonium | cytoplasm | 3.5.4.4 | WP_016852323.1 or B223_RS0109305 | -
NTD7: 5-Nucleotidase (AMP) | AMP + Water → Adenosine + hydrogenphosphate | cytoplasm | 3.1.3.5 | WP_003106611.1 | -
ADNK1: Adenosine Kinase | Adenosine + ATP → ADP + AMP + proton | cytoplasm | 2.7.1.20, 2.7.1.74 | WP_003112838.1 or B223_RS0130890 | -
NTD8: 5-Nucleotidase (dGMP) | dGMP + Water → Deoxyguanosine + hydrogenphosphate | cytoplasm | 3.1.3.5, 3.1.3.89 | WP_003106611.1 | -
PDE4: 3, 5-Cyclic-Nucleotide Phosphodiesterase | 3,5-cyclic GMP(1-) + Water → GMP + proton | cytoplasm | 3.1.4.17, 3.1.4.35 | B223_RS0100270 | -
PPGPPDP: guanosine-3,5-bis(diphosphate) 3-diphosphatase | Water + Guanosine 3,5-bis(diphosphate) → GDP + Diphosphate | cytoplasm | 3.1.7.2 | B223_RS0104180 or B223_RS0102210 or WP_003096603.1 | -
PURDNPT: ATP:pseudouridine 5-phosphotransferase | ATP + Pseudouridine ⇌ ADP + proton + Pseudouridine 5-phosphate | cytoplasm | - | B223_RS0117020 | -
RNDR1: Ribonucleoside-Diphosphate Reductase (ADP) | ADP + Reduced thioredoxin → dADP + Water + Oxidized thioredoxin | cytoplasm | 1.17.4.1 | B223_RS0123915 or B223_RS0123910 | -
RNDR2: Ribonucleoside-Diphosphate Reductase (GDP) | GDP + Reduced thioredoxin → dGDP + Water + Oxidized thioredoxin | cytoplasm | 1.17.4.1 | B223_RS0123915 or B223_RS0123910 | -
RNDR4: Ribonucleoside-Diphosphate Reductase (UDP) | Reduced thioredoxin + UDP → dUDP + Water + Oxidized thioredoxin | cytoplasm | 1.17.4.1 | B223_RS0123915 or B223_RS0123910 | -
RNTR1: ribonucleoside-triphosphate reductase (ATP) | ATP + Reduced thioredoxin → dATP + Water + Oxidized thioredoxin | cytoplasm | 1.17.4.2 | B223_RS0131250 | -
RNTR2: ribonucleoside-triphosphate reductase (GTP) | GTP + Reduced thioredoxin → dGTP + Water + Oxidized thioredoxin | cytoplasm | 1.17.4.2 | B223_RS0131250 | -
SADT: Sulfate Adenylyltransferase | ATP + proton + sulfate → 5-adenylyl sulfate(2-) + Diphosphate | cytoplasm | 2.7.7.4 | 1208103.3.3728_9.peg or 1208103.3.3729_10.peg | -
ADSK: Adenylyl-Sulfate Kinase | 5-adenylyl sulfate(2-) + ATP → ADP + proton + Phosphoadenosine phosphosulfate | cytoplasm | 2.7.1.25 | 1208103.3.1470.peg or 1208103.3.3728_9.peg | -
TMDK1: Thymidine Kinase (ATP:Thymidine) | ATP + Thymidine → ADP + dTMP + proton | cytoplasm | 2.7.1.145, 2.7.1.21 | WP_016851842.1 | -
UMPK: UMP Kinase | ATP + UMP ⇌ ADP + UDP | cytoplasm | 2.7.4.14, 2.7.4.22, 2.7.4.4 | WP_003108989.1 or WP_003092485.1 or B223_RS0106325 or B223_RS0124125 or B223_RS0102200 or WP_003098317.1 | -
CYTDK3: ITPcytidine 5-phosphotransferase | Cytidine + ITP(3-) → CMP + proton + IDP(3-) | cytoplasm | 2.7.4.14 | B223_RS0125320 or WP_003106707.1 | -
NDPK9: Nucleoside-Diphosphate Kinase (ATP:IDP) | ATP + IDP(3-) ⇌ ADP + ITP(3-) | cytoplasm | 2.7.4.6 | B223_RS0106980 or WP_003092811.1 | -